Path2Models BMID000000141401: Naphthalene degradation
Organism: Salmonella paratyphi A (strain ATCC 9150 / SARB42)
6 reactions and 5 genes.
The model assigns no subsystems; reactions are grouped by the KEGG pathway of their KEGG reaction, so a group may be only a fragment of its pathway. Arrows are two-way because the pipeline did not curate directions.

1. salicylate,NADH:oxygen oxidoreductase (1-hydroxylating, decarboxylating), EC 1.14.13.1
   2 H(+) + NADH(2-) + salicylate + dioxygen ⇌ CO(2) + catechol + H2O + NAD(+)  (intracellular)
   Genes: SPA0676 or MetaCyc_GH9O_839_MONOMER

2. salicylate,NADH:oxygen oxidoreductase (1-hydroxylating,decarboxylating), EC 1.14.13.1
   H(+) + H(+) + NADH(2-) + dioxygen + 3-methylsalicylate ⇌ 3-methylcatechol + CO(2) + H2O + NAD(+)  (intracellular)
   Genes: SPA0676

3. salicylate,NADH:oxygen oxidoreductase (1-hydroxylating,decarboxylating), EC 1.14.13.1
   H(+) + H(+) + NADH(2-) + dioxygen + 4-Hydroxymethylsalicylate ⇌ 4-Hydroxymethylcatechol + CO(2) + H2O + NAD(+)  (intracellular)
   Genes: SPA0676

4. salicylate,NADH:oxygen oxidoreductase (1-hydroxylating,decarboxylating), EC 1.14.13.1
   2 H(+) + NADH(2-) + dioxygen + 4-methylsalicylate ⇌ CO(2) + H2O + NAD(+) + 4-methylcatechol  (intracellular)
   Genes: SPA0676 or MetaCyc_GH9O_839_MONOMER

5. 1-hydroxymethylnaphthalene:NAD+ oxidoreductase, EC 1.1.1.1
   H(+) + NADH(2-) + 1-naphthaldehyde ⇌ (1-naphthyl)methanol + NAD(+)  (intracellular)
   Genes: SPA1129 or SPA1301 or SPA3887

6. (2-naphthyl)methanol:NAD+ oxidoreductase, EC 1.1.1.1, 1.1.1.90
   H(+) + NADH(2-) + 2-naphthaldehyde ⇌ (2-naphthyl)methanol + NAD(+)  (intracellular)
   Genes: SPA1129 or SPA1301 or SPA3887